One subsystem of Nwino SBML fbc format (chaplenf/microBiome-v2.1), a genome-scale metabolic model of an organism or community that the file does not name: 3 reactions and 1 gene.
The model file names no subsystems; reactions are grouped by the subsystem or pathway that their identifiers have in BiGG, VMH, KEGG or MetaCyc, so a group may be only a fragment of its pathway.

reaction | equation | compartment | EC | gene rule | PMID
ATP:glycerol 3-phosphotransferase | ATP + Glycerol <=> ADP + Glycerol-3-phosphate | cytosol | 2.7.1.30 | peg__SBML_DOT__750 | -
acyl-CoA:sn-glycerol-3-phosphate 1-O-acyltransferase | Glycerol-3-phosphate + Acyl-CoA => CoA + 1-Acyl-sn-glycerol 3-phosphate | cytosol | 2.3.1.15 | - | -
1-acylglycerol-3-phosphate O-acyltransferase | 1-Acyl-sn-glycerol 3-phosphate + Acyl-CoA => CoA + 1,2-diacyl-sn-glycerol 3-phosphate | cytosol | 2.3.1.51 | - | -

Subsystem: Glycerolipid metabolism